Path2Models BMID000000142374: Biosynthesis of ansamycins
Organism: Zymomonas mobilis subsp. mobilis (strain ATCC 10988 / DSM 424 / LMG 404 / NCIMB 8938 / NRRL B-806 / ZM1)
1 reaction and 1 gene.
The model assigns no subsystems; reactions are grouped by the KEGG pathway of their KEGG reaction, so a group may be only a fragment of its pathway. Arrows are two-way because the pipeline did not curate directions.

1. sedoheptulose-7-phosphate:D-glyceraldehyde-3-phosphate glycolaldehydetransferase, EC 2.2.1.-, 2.2.1.1
   sedoheptulose 7-phosphate(2-) + 1-deoxy-1-imino-D-erythrose 4-phosphate <=> 3-amino-3-deoxy-D-fructose 6-phosphate + D-ribose 5-phosphate  (intracellular)
   Genes: Zmob_0662
   KEGG R06590